# Biosynthesis of secondary metabolites - Buchnera aphidicola USDA (Myzus persicae) (part 1 of 2)
KEGG pathway bapu01110
Organism: Buchnera aphidicola USDA (Myzus persicae) (Prokaryotes > Bacteria > Enterobacteria > Buchnera)
Projected from a reference pathway through KEGG orthologs, so not all of it need apply to this organism.
Class: Pathway map

## Histidine biosynthesis, PRPP => histidine (module M00026, complete in this genome)
1. 5-Phospho-alpha-D-ribose 1-diphosphate <=> 1-(5-Phospho-D-ribosyl)-ATP. 1-(5-Phospho-D-ribosyl)-ATP + Diphosphate <=> ATP + 5-Phospho-alpha-D-ribose 1-diphosphate (R01071, EC 2.4.2.17). Catalysed by ATP phosphoribosyltransferase: hisg (BUMPUSDA_CDS00495).
2. 1-(5-Phospho-D-ribosyl)-ATP <=> Phosphoribosyl-AMP. 1-(5-Phospho-D-ribosyl)-ATP + H2O <=> Phosphoribosyl-AMP + Diphosphate (R04035, EC 3.6.1.31). Catalysed by phosphoribosyl-AMP cyclohydrolase / phosphoribosyl-ATP pyrophosphohydrolase: hisi (BUMPUSDA_CDS00488).
3. Phosphoribosyl-AMP <=> 5-(5-Phospho-D-ribosylaminoformimino)-1-(5-phosphoribosyl)-imidazole-4-carboxamide. Phosphoribosyl-AMP + H2O <=> 5-(5-Phospho-D-ribosylaminoformimino)-1-(5-phosphoribosyl)-imidazole-4-carboxamide (R04037, EC 3.5.4.19). Catalysed by phosphoribosyl-AMP cyclohydrolase / phosphoribosyl-ATP pyrophosphohydrolase: hisi.
4. 5-(5-Phospho-D-ribosylaminoformimino)-1-(5-phosphoribosyl)-imidazole-4-carboxamide <=> N-(5'-Phospho-D-1'-ribulosylformimino)-5-amino-1-(5''-phospho-D-ribosyl)-4-imidazolecarboxamide (R04640, EC 5.3.1.16). Catalysed by phosphoribosylformimino-5-aminoimidazole carboxamide ribotide isomerase: hisa (BUMPUSDA_CDS00490).
5. N-(5'-Phospho-D-1'-ribulosylformimino)-5-amino-1-(5''-phospho-D-ribosyl)-4-imidazolecarboxamide <=> D-erythro-1-(Imidazol-4-yl)glycerol 3-phosphate. N-(5'-Phospho-D-1'-ribulosylformimino)-5-amino-1-(5''-phospho-D-ribosyl)-4-imidazolecarboxamide + L-Glutamine <=> D-erythro-1-(Imidazol-4-yl)glycerol 3-phosphate + 1-(5'-Phosphoribosyl)-5-amino-4-imidazolecarboxamide + L-Glutamate (R04558, EC 4.3.2.10). Catalysed by imidazole glycerol-phosphate synthase subunit HisF: hisf (BUMPUSDA_CDS00489); imidazole glycerol-phosphate synthase subunit HisH: hish (BUMPUSDA_CDS00491).
6. D-erythro-1-(Imidazol-4-yl)glycerol 3-phosphate <=> 3-(Imidazol-4-yl)-2-oxopropyl phosphate. D-erythro-1-(Imidazol-4-yl)glycerol 3-phosphate <=> 3-(Imidazol-4-yl)-2-oxopropyl phosphate + H2O (R03457, EC 4.2.1.19). Catalysed by imidazoleglycerol-phosphate dehydratase / histidinol-phosphatase: hisb (BUMPUSDA_CDS00492).
7. 3-(Imidazol-4-yl)-2-oxopropyl phosphate <=> L-Histidinol phosphate. L-Histidinol phosphate + 2-Oxoglutarate <=> 3-(Imidazol-4-yl)-2-oxopropyl phosphate + L-Glutamate (R03243, EC 2.6.1.9). Catalysed by histidinol-phosphate aminotransferase: hisc (BUMPUSDA_CDS00493).
8. L-Histidinol phosphate <=> L-Histidinol. L-Histidinol phosphate + H2O <=> L-Histidinol + Orthophosphate (R03013, EC 3.1.3.15). Catalysed by imidazoleglycerol-phosphate dehydratase / histidinol-phosphatase: hisb.
9. L-Histidinol <=> L-Histidinal. L-Histidinol + NAD+ <=> L-Histidinal + NADH + H+ (R03012, EC 1.1.1.23). Catalysed by histidinol dehydrogenase: hisd (BUMPUSDA_CDS00494).
10. L-Histidinal <=> L-Histidine. L-Histidinal + H2O + NAD+ <=> L-Histidine + NADH + H+ (R01163, EC 1.1.1.23). Catalysed by histidinol dehydrogenase: hisd.

## Shikimate pathway, phosphoenolpyruvate + erythrose-4P => chorismate (module M00022, complete in this genome)
1. Phosphoenolpyruvate + D-Erythrose 4-phosphate <=> 2-Dehydro-3-deoxy-D-arabino-heptonate 7-phosphate. Phosphoenolpyruvate + D-Erythrose 4-phosphate + H2O <=> 2-Dehydro-3-deoxy-D-arabino-heptonate 7-phosphate + Orthophosphate (R01826, EC 2.5.1.54). Catalysed by 3-deoxy-7-phosphoheptulonate synthase: aroh (BUMPUSDA_CDS00471).
2. 2-Dehydro-3-deoxy-D-arabino-heptonate 7-phosphate <=> 3-Dehydroquinate. 2-Dehydro-3-deoxy-D-arabino-heptonate 7-phosphate <=> 3-Dehydroquinate + Orthophosphate (R03083, EC 4.2.3.4). Catalysed by 3-dehydroquinate synthase: arob (BUMPUSDA_CDS00065).
3. 3-Dehydroquinate <=> 3-Dehydroshikimate. 3-Dehydroquinate <=> 3-Dehydroshikimate + H2O (R03084, EC 4.2.1.10). Catalysed by 3-dehydroquinate dehydratase II: arod (BUMPUSDA_CDS00198).
4. 3-Dehydroshikimate <=> Shikimate. Shikimate + NADP+ <=> 3-Dehydroshikimate + NADPH + H+ (R02413, EC 1.1.1.25). Catalysed by shikimate dehydrogenase: aroe (BUMPUSDA_CDS00109).
5. Shikimate <=> Shikimate 3-phosphate. ATP + Shikimate <=> ADP + Shikimate 3-phosphate (R02412, EC 2.7.1.71). Catalysed by shikimate kinase: arok (BUMPUSDA_CDS00064).
6. Shikimate 3-phosphate <=> 5-O-(1-Carboxyvinyl)-3-phosphoshikimate. Phosphoenolpyruvate + Shikimate 3-phosphate <=> Orthophosphate + 5-O-(1-Carboxyvinyl)-3-phosphoshikimate (R03460, EC 2.5.1.19). Catalysed by 3-phosphoshikimate 1-carboxyvinyltransferase: aroa (BUMPUSDA_CDS00284).
7. 5-O-(1-Carboxyvinyl)-3-phosphoshikimate <=> Chorismate. 5-O-(1-Carboxyvinyl)-3-phosphoshikimate <=> Chorismate + Orthophosphate (R01714, EC 4.2.3.5). Catalysed by chorismate synthase: aroc (BUMPUSDA_CDS00497).

## Threonine biosynthesis, aspartate => homoserine => threonine (module M00018, complete in this genome)
1. L-Aspartate <=> 4-Phospho-L-aspartate. ATP + L-Aspartate <=> ADP + 4-Phospho-L-aspartate (R00480, EC 2.7.2.4). Catalysed by bifunctional aspartokinase / homoserine dehydrogenase 1: thra (BUMPUSDA_CDS00400).
2. 4-Phospho-L-aspartate <=> L-Aspartate 4-semialdehyde. L-Aspartate 4-semialdehyde + Orthophosphate + NADP+ <=> 4-Phospho-L-aspartate + NADPH + H+ (R02291, EC 1.2.1.11). Catalysed by aspartate-semialdehyde dehydrogenase: asd (BUMPUSDA_CDS00151).
3. L-Aspartate 4-semialdehyde <=> L-Homoserine. L-Homoserine + NAD+ <=> L-Aspartate 4-semialdehyde + NADH + H+ (R01773, EC 1.1.1.3). Catalysed by bifunctional aspartokinase / homoserine dehydrogenase 1: thra. Alternatively: L-Homoserine + NADP+ <=> L-Aspartate 4-semialdehyde + NADPH + H+ (R01775, EC 1.1.1.3). Catalysed by bifunctional aspartokinase / homoserine dehydrogenase 1: thra.
4. L-Homoserine <=> O-Phospho-L-homoserine. ATP + L-Homoserine <=> ADP + O-Phospho-L-homoserine (R01771, EC 2.7.1.39). Catalysed by homoserine kinase: thrb (BUMPUSDA_CDS00401).
5. O-Phospho-L-homoserine <=> L-Threonine. O-Phospho-L-homoserine + H2O <=> L-Threonine + Orthophosphate (R01466, EC 4.2.3.1). Catalysed by threonine synthase: thrc (BUMPUSDA_CDS00402).

## Leucine biosynthesis, 2-oxoisovalerate => 2-oxoisocaproate (module M00432, complete in this genome)
1. 3-Methyl-2-oxobutanoic acid + Acetyl-CoA <=> alpha-Isopropylmalate. alpha-Isopropylmalate + CoA <=> Acetyl-CoA + 3-Methyl-2-oxobutanoic acid + H2O (R01213, EC 2.3.3.13). Catalysed by 2-isopropylmalate synthase: leuA (BUMPUSDApLeu00004).
2. alpha-Isopropylmalate <=> (2R,3S)-3-Isopropylmalate. alpha-Isopropylmalate <=> 2-Isopropylmaleate + H2O (R03968, EC 4.2.1.33). Catalysed by 3-isopropylmalate/(R)-2-methylmalate dehydratase large subunit: leuC (BUMPUSDApLeu00006); 3-isopropylmalate/(R)-2-methylmalate dehydratase small subunit: leuD (BUMPUSDApLeu00007). Then: (2R,3S)-3-Isopropylmalate <=> 2-Isopropylmaleate + H2O (R04001, EC 4.2.1.33). Catalysed by 3-isopropylmalate/(R)-2-methylmalate dehydratase large subunit: leuC; 3-isopropylmalate/(R)-2-methylmalate dehydratase small subunit: leuD.
3. (2R,3S)-3-Isopropylmalate => 4-Methyl-2-oxopentanoate. (2R,3S)-3-Isopropylmalate + NAD+ <=> (2S)-2-Isopropyl-3-oxosuccinate + NADH + H+ (R04426, EC 1.1.1.85). Catalysed by 3-isopropylmalate dehydrogenase: leuB (BUMPUSDApLeu00005). Then: 4-Methyl-2-oxopentanoate + CO2 <=> (2S)-2-Isopropyl-3-oxosuccinate (R01652). Non-enzymatic.

## Cysteine biosynthesis, serine => cysteine (module M00021, complete in this genome)
1. L-Serine <=> O-Acetyl-L-serine. L-Serine + Acetyl-CoA <=> O-Acetyl-L-serine + CoA (R00586, EC 2.3.1.30). Catalysed by serine O-acetyltransferase: cyse (BUMPUSDA_CDS00535).
2. O-Acetyl-L-serine + Hydrogen sulfide <=> L-Cysteine. O-Acetyl-L-serine + Hydrogen sulfide <=> L-Cysteine + Acetate (R00897, EC 2.5.1.47). Catalysed by cysteine synthase: cysk (BUMPUSDA_CDS00523).

## Valine/isoleucine biosynthesis, pyruvate => valine / 2-oxobutanoate => isoleucine (module M00019, partly present)
1. Pyruvate <=> (S)-2-Acetolactate. (S)-2-Acetolactate + CO2 <=> 2 Pyruvate (R00226, EC 2.2.1.6). Catalysed by acetolactate synthase I/II/III large subunit: ilvi (BUMPUSDA_CDS00368); acetolactate synthase I/III small subunit: ilvh (BUMPUSDA_CDS00369).
2. (S)-2-Acetolactate <=> 3-Hydroxy-3-methyl-2-oxobutanoic acid (R05071, EC 1.1.1.86). Catalysed by ketol-acid reductoisomerase: ilvc (BUMPUSDA_CDS00009).
3. 3-Hydroxy-3-methyl-2-oxobutanoic acid <=> (R)-2,3-Dihydroxy-3-methylbutanoate. (R)-2,3-Dihydroxy-3-methylbutanoate + NADP+ <=> 3-Hydroxy-3-methyl-2-oxobutanoic acid + NADPH + H+ (R04440, EC 1.1.1.86). Catalysed by ketol-acid reductoisomerase: ilvc.
  Alternative to steps 2-3: (S)-2-Acetolactate => (R)-2,3-Dihydroxy-3-methylbutanoate. (R)-2,3-Dihydroxy-3-methylbutanoate + NADP+ <=> (S)-2-Acetolactate + NADPH + H+ (R04439, EC 1.1.1.86). Catalysed by ketol-acid reductoisomerase: ilvc.
4. (R)-2,3-Dihydroxy-3-methylbutanoate <=> 3-Methyl-2-oxobutanoic acid. (R)-2,3-Dihydroxy-3-methylbutanoate <=> 3-Methyl-2-oxobutanoic acid + H2O (R04441, EC 4.2.1.9). Catalysed by dihydroxy-acid dehydratase: ilvd (BUMPUSDA_CDS00008).
5. 3-Methyl-2-oxobutanoic acid <=> L-Valine. Reaction R01214. No gene is listed for this step.
6. New starting compound: 2-Oxobutanoate <=> (S)-2-Aceto-2-hydroxybutanoate. Pyruvate + 2-Oxobutanoate <=> (S)-2-Aceto-2-hydroxybutanoate + CO2 (R08648, EC 2.2.1.6). Catalysed by acetolactate synthase I/II/III large subunit: ilvi; acetolactate synthase I/III small subunit: ilvh.
7. (S)-2-Aceto-2-hydroxybutanoate <=> (R)-3-Hydroxy-3-methyl-2-oxopentanoate (R05069, EC 1.1.1.86). Catalysed by ketol-acid reductoisomerase: ilvc.
8. (R)-3-Hydroxy-3-methyl-2-oxopentanoate <=> (R)-2,3-Dihydroxy-3-methylpentanoate. (R)-2,3-Dihydroxy-3-methylpentanoate + NADP+ <=> (R)-3-Hydroxy-3-methyl-2-oxopentanoate + NADPH + H+ (R05068, EC 1.1.1.86). Catalysed by ketol-acid reductoisomerase: ilvc.
9. (R)-2,3-Dihydroxy-3-methylpentanoate <=> (S)-3-Methyl-2-oxopentanoic acid. (R)-2,3-Dihydroxy-3-methylpentanoate <=> (S)-3-Methyl-2-oxopentanoic acid + H2O (R05070, EC 4.2.1.9). Catalysed by dihydroxy-acid dehydratase: ilvd.
10. (S)-3-Methyl-2-oxopentanoic acid <=> L-Isoleucine. Reaction R02199. No gene is listed for this step.

## Riboflavin biosynthesis, plants and bacteria, GTP => riboflavin/FMN/FAD (module M00125, partly present)
1. GTP <=> 2,5-Diamino-6-(5-phospho-D-ribosylamino)pyrimidin-4(3H)-one. GTP + 4 H2O <=> Formate + 2,5-Diamino-6-(5-phospho-D-ribosylamino)pyrimidin-4(3H)-one + 2 Orthophosphate (R00425, EC 3.5.4.25). Catalysed by GTP cyclohydrolase II: riba (BUMPUSDA_CDS00325).
2. 2,5-Diamino-6-(5-phospho-D-ribosylamino)pyrimidin-4(3H)-one <=> 5-Amino-6-(5'-phosphoribosylamino)uracil. 2,5-Diamino-6-(5-phospho-D-ribosylamino)pyrimidin-4(3H)-one + H2O <=> 5-Amino-6-(5'-phosphoribosylamino)uracil + Ammonia (R03459, EC 3.5.4.26). Catalysed by diaminohydroxyphosphoribosylaminopyrimidine deaminase: ribd1 (BUMPUSDA_CDS00139).
3. 5-Amino-6-(5'-phosphoribosylamino)uracil <=> 5-Amino-6-(5'-phospho-D-ribitylamino)uracil. 5-Amino-6-(5'-phospho-D-ribitylamino)uracil + NADP+ <=> 5-Amino-6-(5'-phosphoribosylamino)uracil + NADPH + H+ (R03458, EC 1.1.1.193). Catalysed by 5-amino-6-(5-phosphoribosylamino)uracil reductase: ribd2 (BUMPUSDA_CDS00138).
4. 5-Amino-6-(5'-phospho-D-ribitylamino)uracil <=> 5-Amino-6-(1-D-ribitylamino)uracil. Reaction R07280. No gene is listed for this step.
5. New starting compound: D-Ribulose 5-phosphate <=> L-3,4-Dihydroxybutan-2-one 4-phosphate. D-Ribulose 5-phosphate <=> L-3,4-Dihydroxybutan-2-one 4-phosphate + Formate (R07281, EC 4.1.99.12). Catalysed by 3,4-dihydroxy 2-butanone 4-phosphate synthase: ribb (BUMPUSDA_CDS00530).
6. 5-Amino-6-(1-D-ribitylamino)uracil + L-3,4-Dihydroxybutan-2-one 4-phosphate <=> 6,7-Dimethyl-8-(D-ribityl)lumazine. 5-Amino-6-(1-D-ribitylamino)uracil + L-3,4-Dihydroxybutan-2-one 4-phosphate <=> 6,7-Dimethyl-8-(D-ribityl)lumazine + 2 H2O + Orthophosphate (R04457, EC 2.5.1.78). Catalysed by 6,7-dimethyl-8-ribityllumazine synthase: ribh (BUMPUSDA_CDS00141).
7. 6,7-Dimethyl-8-(D-ribityl)lumazine <=> Riboflavin. 2 6,7-Dimethyl-8-(D-ribityl)lumazine <=> Riboflavin + 5-Amino-6-(1-D-ribitylamino)uracil (R00066, EC 2.5.1.9). Catalysed by riboflavin synthase: ribe (BUMPUSDA_CDS00483).
8. Riboflavin <=> FMN. ATP + Riboflavin <=> ADP + FMN (R00549, EC 2.7.1.26). Catalysed by riboflavin kinase / FMN adenylyltransferase: ribf (BUMPUSDA_CDS00444).
9. FMN <=> FAD. ATP + FMN <=> Diphosphate + FAD (R00161, EC 2.7.7.2). Catalysed by riboflavin kinase / FMN adenylyltransferase: ribf.

## C5 isoprenoid biosynthesis, non-mevalonate pathway (module M00096, partly present)
1. D-Glyceraldehyde 3-phosphate + Pyruvate <=> 1-Deoxy-D-xylulose 5-phosphate. Pyruvate + D-Glyceraldehyde 3-phosphate <=> 1-Deoxy-D-xylulose 5-phosphate + CO2 (R05636, EC 2.2.1.7). Catalysed by 1-deoxy-D-xylulose-5-phosphate synthase: dxs (BUMPUSDA_CDS00136).
2. 1-Deoxy-D-xylulose 5-phosphate <=> 2-C-Methyl-D-erythritol 4-phosphate. 2-C-Methyl-D-erythritol 4-phosphate + NADP+ <=> 1-Deoxy-D-xylulose 5-phosphate + NADPH + H+ (R05688, EC 1.1.1.267). Catalysed by 1-deoxy-D-xylulose-5-phosphate reductoisomerase: dxr (BUMPUSDA_CDS00359).
3. 2-C-Methyl-D-erythritol 4-phosphate <=> 4-(Cytidine 5'-diphospho)-2-C-methyl-D-erythritol. 2-C-Methyl-D-erythritol 4-phosphate + CTP <=> 4-(Cytidine 5'-diphospho)-2-C-methyl-D-erythritol + Diphosphate (R05633, EC 2.7.7.60). Catalysed by 2-C-methyl-D-erythritol 4-phosphate cytidylyltransferase: ispd (BUMPUSDA_CDS00179).
4. 4-(Cytidine 5'-diphospho)-2-C-methyl-D-erythritol <=> 2-Phospho-4-(cytidine 5'-diphospho)-2-C-methyl-D-erythritol. 4-(Cytidine 5'-diphospho)-2-C-methyl-D-erythritol + ATP <=> 2-Phospho-4-(cytidine 5'-diphospho)-2-C-methyl-D-erythritol + ADP (R05634, EC 2.7.1.148). Catalysed by 4-diphosphocytidyl-2-C-methyl-D-erythritol kinase: ipk (BUMPUSDA_CDS00424).
5. 2-Phospho-4-(cytidine 5'-diphospho)-2-C-methyl-D-erythritol <=> 2-C-Methyl-D-erythritol 2,4-cyclodiphosphate. 2-Phospho-4-(cytidine 5'-diphospho)-2-C-methyl-D-erythritol <=> 2-C-Methyl-D-erythritol 2,4-cyclodiphosphate + CMP (R05637, EC 4.6.1.12). Catalysed by 2-C-methyl-D-erythritol 2,4-cyclodiphosphate synthase: ispf (BUMPUSDA_CDS00180).
6. 2-C-Methyl-D-erythritol 2,4-cyclodiphosphate <=> 1-Hydroxy-2-methyl-2-butenyl 4-diphosphate. 2-C-Methyl-D-erythritol 2,4-cyclodiphosphate + 2 Reduced ferredoxin <=> 1-Hydroxy-2-methyl-2-butenyl 4-diphosphate + H2O + 2 Oxidized ferredoxin (R08689, EC 1.17.7.1). Catalysed by (E)-4-hydroxy-3-methylbut-2-enyl-diphosphate synthase: ispg (BUMPUSDA_CDS00310). Alternatively: 1-Hydroxy-2-methyl-2-butenyl 4-diphosphate + H2O + Oxidized flavodoxin <=> 2-C-Methyl-D-erythritol 2,4-cyclodiphosphate + Reduced flavodoxin (R10859, EC 1.17.7.3). Catalysed by (E)-4-hydroxy-3-methylbut-2-enyl-diphosphate synthase: ispg.
7. 1-Hydroxy-2-methyl-2-butenyl 4-diphosphate <=> Isopentenyl diphosphate. 1-Hydroxy-2-methyl-2-butenyl 4-diphosphate + 2 Reduced ferredoxin + 2 H+ <=> Isopentenyl diphosphate + 2 Oxidized ferredoxin + H2O (R05884, EC 1.17.7.4). Catalysed by 4-hydroxy-3-methylbut-2-en-1-yl diphosphate reductase: isph (BUMPUSDA_CDS00447).
8. Isopentenyl diphosphate <=> Dimethylallyl diphosphate. Reaction R01123. No gene is listed for this step.

## Lysine biosynthesis, DAP aminotransferase pathway, aspartate => lysine (module M00527, partly present)
1. L-Aspartate <=> 4-Phospho-L-aspartate. Reaction R00480 (thra), as in step 1 of module M00018.
2. 4-Phospho-L-aspartate <=> L-Aspartate 4-semialdehyde. Reaction R02291 (asd), as in step 2 of module M00018.
3. L-Aspartate 4-semialdehyde <=> (2S,4S)-4-Hydroxy-2,3,4,5-tetrahydrodipicolinate. L-Aspartate 4-semialdehyde + Pyruvate <=> (2S,4S)-4-Hydroxy-2,3,4,5-tetrahydrodipicolinate + H2O (R10147, EC 4.3.3.7). Catalysed by 4-hydroxy-tetrahydrodipicolinate synthase: dapa (BUMPUSDA_CDS00498).
4. (2S,4S)-4-Hydroxy-2,3,4,5-tetrahydrodipicolinate <=> 2,3,4,5-Tetrahydrodipicolinate. 2,3,4,5-Tetrahydrodipicolinate + NAD+ + H2O <=> (2S,4S)-4-Hydroxy-2,3,4,5-tetrahydrodipicolinate + NADH + H+ (R04198, EC 1.17.1.8). Catalysed by 4-hydroxy-tetrahydrodipicolinate reductase: dapb (BUMPUSDA_CDS00448). Alternatively: 2,3,4,5-Tetrahydrodipicolinate + NADP+ + H2O <=> (2S,4S)-4-Hydroxy-2,3,4,5-tetrahydrodipicolinate + NADPH + H+ (R04199, EC 1.17.1.8). Catalysed by 4-hydroxy-tetrahydrodipicolinate reductase: dapb.
5. 2,3,4,5-Tetrahydrodipicolinate <=> LL-2,6-Diaminoheptanedioate. Reaction R07613. No gene is listed for this step.
6. LL-2,6-Diaminoheptanedioate <=> meso-2,6-Diaminoheptanedioate (R02735, EC 5.1.1.7). Catalysed by diaminopimelate epimerase: dapf (BUMPUSDA_CDS00016).
7. meso-2,6-Diaminoheptanedioate <=> L-Lysine. meso-2,6-Diaminoheptanedioate <=> L-Lysine + CO2 (R00451, EC 4.1.1.20). Catalysed by diaminopimelate decarboxylase: lysa (BUMPUSDA_CDS00161).

## Siroheme biosynthesis, glutamyl-tRNA => siroheme (module M00846, partly present)
1. L-Glutamyl-tRNA(Glu) <=> (S)-4-Amino-5-oxopentanoate. Reaction R04109. No gene is listed for this step.
2. (S)-4-Amino-5-oxopentanoate <=> 5-Aminolevulinate. Reaction R02272. No gene is listed for this step.
3. 5-Aminolevulinate <=> Porphobilinogen. Reaction R00036. No gene is listed for this step.
4. Porphobilinogen <=> Hydroxymethylbilane. 4 Porphobilinogen + H2O <=> Hydroxymethylbilane + 4 Ammonia (R00084, EC 2.5.1.61). Catalysed by hydroxymethylbilane synthase: hemc (BUMPUSDA_CDS00014).
5. Hydroxymethylbilane <=> Uroporphyrinogen III. Hydroxymethylbilane <=> Uroporphyrinogen III + H2O (R03165, EC 4.2.1.75). Catalysed by uroporphyrinogen-III synthase: hemd (BUMPUSDA_CDS00013).
6. Uroporphyrinogen III <=> Precorrin 2. 2 S-Adenosyl-L-methionine + Uroporphyrinogen III <=> 2 S-Adenosyl-L-homocysteine + Precorrin 2 (R03194, EC 2.1.1.107). Catalysed by uroporphyrin-III C-methyltransferase / precorrin-2 dehydrogenase / sirohydrochlorin ferrochelatase: cysg (BUMPUSDA_CDS00174).
7. Precorrin 2 <=> Sirohydrochlorin. Precorrin 2 + NAD+ <=> Sirohydrochlorin + NADH + H+ (R03947, EC 1.3.1.76). Catalysed by uroporphyrin-III C-methyltransferase / precorrin-2 dehydrogenase / sirohydrochlorin ferrochelatase: cysg.
8. Sirohydrochlorin <=> Siroheme. Siroheme + 2 H+ <=> Fe2+ + Sirohydrochlorin (R02864, EC 4.99.1.4). Catalysed by uroporphyrin-III C-methyltransferase / precorrin-2 dehydrogenase / sirohydrochlorin ferrochelatase: cysg.

## Tryptophan biosynthesis, chorismate => tryptophan (module M00023, partly present)
1. Chorismate <=> Anthranilate. Reaction R00985 or R00986. No gene is listed for this step.
2. Anthranilate <=> N-(5-Phospho-D-ribosyl)anthranilate. N-(5-Phospho-D-ribosyl)anthranilate + Diphosphate <=> Anthranilate + 5-Phospho-alpha-D-ribose 1-diphosphate (R01073, EC 2.4.2.18). Catalysed by anthranilate phosphoribosyltransferase: trpd (BUMPUSDA_CDS00317).
3. N-(5-Phospho-D-ribosyl)anthranilate <=> 1-(2-Carboxyphenylamino)-1-deoxy-D-ribulose 5-phosphate (R03509, EC 5.3.1.24). Catalysed by indole-3-glycerol phosphate synthase / phosphoribosylanthranilate isomerase: trpc (BUMPUSDA_CDS00318).
4. 1-(2-Carboxyphenylamino)-1-deoxy-D-ribulose 5-phosphate <=> Indoleglycerol phosphate. 1-(2-Carboxyphenylamino)-1-deoxy-D-ribulose 5-phosphate <=> Indoleglycerol phosphate + CO2 + H2O (R03508, EC 4.1.1.48). Catalysed by indole-3-glycerol phosphate synthase / phosphoribosylanthranilate isomerase: trpc.
